A KEGG organism pathway
Organism: Microbacterium sp. XT11 (Prokaryotes > Bacteria > Actinomycetota > Microbacterium)
Genes are placed on KEGG's reference pathway by orthology. The organism may not use every step.
Only part of this genome's gene assignments is listed here.

## Reaction sequence 1 (genes listed for only part of it)
1. D-Glucose 1-phosphate => dTDP-glucose. dTTP + D-Glucose 1-phosphate <=> Diphosphate + dTDP-glucose (R02328, EC 2.7.7.24). Catalysed by glucose-1-phosphate thymidylyltransferase: AB663_002017.
2. dTDP-glucose => dTDP-4-oxo-6-deoxy-D-glucose. dTDP-glucose <=> dTDP-4-oxo-6-deoxy-D-glucose + H2O (R06513, EC 4.2.1.46). Catalysed by dTDP-glucose 4,6-dehydratase: AB663_002018.
3. dTDP-4-oxo-6-deoxy-D-glucose => dTDP-4-dehydro-beta-L-rhamnose. Reaction R06514.
4. dTDP-4-dehydro-beta-L-rhamnose => dTDP-L-rhamnose. Reaction R02777.

This pathway is Polyketide sugar unit biosynthesis - Microbacterium sp. XT11.
KEGG pathway mix00523
Class: Metabolism > Metabolism of terpenoids and polyketides
